Path2Models BMID000000142094: Caffeine metabolism
Organism: Bacillus subtilis QB928
1 reaction and 1 gene.
The model assigns no subsystems; reactions are grouped by the KEGG pathway of their KEGG reaction, so a group may be only a fragment of its pathway. Arrows are two-way because the pipeline did not curate directions.

- 2 H2O + 1,3,7-trimethyluric acid + dioxygen <-> CO(2) + hydrogen peroxide + 3,6,8-Trimethylallantoin in the intracellular. R07981 (EC 1.7.3.3), encoded by B657_32450.